Pathway: 2-Oxocarboxylic acid metabolism - Aquimarina sp. ERC-38
KEGG pathway aqe01210
Organism: Aquimarina sp. ERC-38 (Prokaryotes > Bacteria > Bacteroidota > Aquimarina)
The steps and any description are KEGG's general ones. This genome's genes are matched to them by orthology.
Class: Pathway map

## Valine/isoleucine biosynthesis, pyruvate => valine / 2-oxobutanoate => isoleucine (module M00019, complete in this genome)
1) Pyruvate => (S)-2-Acetolactate. (S)-2-Acetolactate + CO2 <=> 2 Pyruvate (R00226, EC 2.2.1.6). Catalysed by acetolactate synthase I/II/III large subunit: ilvB (NBT05_13200); acetolactate synthase I/III small subunit: ilvN (NBT05_13205).
2) (S)-2-Acetolactate <=> 3-Hydroxy-3-methyl-2-oxobutanoic acid (R05071, EC 1.1.1.86). Catalysed by ketol-acid reductoisomerase: ilvC (NBT05_13210).
3) 3-Hydroxy-3-methyl-2-oxobutanoic acid => (R)-2,3-Dihydroxy-3-methylbutanoate. (R)-2,3-Dihydroxy-3-methylbutanoate + NADP+ <=> 3-Hydroxy-3-methyl-2-oxobutanoic acid + NADPH + H+ (R04440, EC 1.1.1.86). Catalysed by ketol-acid reductoisomerase: ilvC.
Alternative to steps 2-3: (S)-2-Acetolactate => (R)-2,3-Dihydroxy-3-methylbutanoate. (R)-2,3-Dihydroxy-3-methylbutanoate + NADP+ <=> (S)-2-Acetolactate + NADPH + H+ (R04439, EC 1.1.1.86). Catalysed by ketol-acid reductoisomerase: ilvC.
4) (R)-2,3-Dihydroxy-3-methylbutanoate => 3-Methyl-2-oxobutanoic acid. (R)-2,3-Dihydroxy-3-methylbutanoate <=> 3-Methyl-2-oxobutanoic acid + H2O (R04441, EC 4.2.1.9). Catalysed by dihydroxy-acid dehydratase: ilvD (NBT05_13195).
5) 3-Methyl-2-oxobutanoic acid <=> L-Valine. L-Valine + 2-Oxoglutarate <=> 3-Methyl-2-oxobutanoic acid + L-Glutamate (R01214, EC 2.6.1.42). Catalysed by branched-chain amino acid aminotransferase: NBT05_00165, NBT05_14655.
6) New starting compound: 2-Oxobutanoate => (S)-2-Aceto-2-hydroxybutanoate. Pyruvate + 2-Oxobutanoate <=> (S)-2-Aceto-2-hydroxybutanoate + CO2 (R08648, EC 2.2.1.6). Catalysed by acetolactate synthase I/II/III large subunit: ilvB; acetolactate synthase I/III small subunit: ilvN.
7) (S)-2-Aceto-2-hydroxybutanoate <=> (R)-3-Hydroxy-3-methyl-2-oxopentanoate (R05069, EC 1.1.1.86). Catalysed by ketol-acid reductoisomerase: ilvC.
8) (R)-3-Hydroxy-3-methyl-2-oxopentanoate => (R)-2,3-Dihydroxy-3-methylpentanoate. (R)-2,3-Dihydroxy-3-methylpentanoate + NADP+ <=> (R)-3-Hydroxy-3-methyl-2-oxopentanoate + NADPH + H+ (R05068, EC 1.1.1.86). Catalysed by ketol-acid reductoisomerase: ilvC.
9) (R)-2,3-Dihydroxy-3-methylpentanoate => (S)-3-Methyl-2-oxopentanoic acid. (R)-2,3-Dihydroxy-3-methylpentanoate <=> (S)-3-Methyl-2-oxopentanoic acid + H2O (R05070, EC 4.2.1.9). Catalysed by dihydroxy-acid dehydratase: ilvD.
10) (S)-3-Methyl-2-oxopentanoic acid <=> L-Isoleucine. L-Isoleucine + 2-Oxoglutarate <=> (S)-3-Methyl-2-oxopentanoic acid + L-Glutamate (R02199, EC 2.6.1.42). Catalysed by branched-chain amino acid aminotransferase: NBT05_00165, NBT05_14655.

## Citrate cycle, first carbon oxidation, oxaloacetate => 2-oxoglutarate (module M00010, complete in this genome)
1) Oxaloacetate + Acetyl-CoA => Citrate. Citrate + CoA <=> Acetyl-CoA + H2O + Oxaloacetate (R00351, EC 2.3.3.1). Catalysed by citrate synthase: NBT05_09590.
2) Citrate => Isocitrate. Citrate <=> cis-Aconitate + H2O (R01325, EC 4.2.1.3). Catalysed by aconitate hydratase A / 2-methylisocitrate dehydratase: NBT05_15885. Then: Isocitrate <=> cis-Aconitate + H2O (R01900, EC 4.2.1.3). Catalysed by aconitate hydratase A / 2-methylisocitrate dehydratase: NBT05_15885. Alternatively: Citrate <=> Isocitrate (R01324, EC 4.2.1.3). Catalysed by aconitate hydratase A / 2-methylisocitrate dehydratase: NBT05_15885.
3) Isocitrate => 2-Oxoglutarate. Isocitrate + NADP+ <=> Oxalosuccinate + NADPH + H+ (R01899, EC 1.1.1.42). Catalysed by isocitrate dehydrogenase: NBT05_16455. Then: Oxalosuccinate <=> 2-Oxoglutarate + CO2 (R00268, EC 1.1.1.42). Catalysed by isocitrate dehydrogenase: NBT05_16455. Alternatively: Isocitrate + NADP+ <=> 2-Oxoglutarate + CO2 + NADPH + H+ (R00267, EC 1.1.1.42). Catalysed by isocitrate dehydrogenase: NBT05_16455.

## Isoleucine biosynthesis, pyruvate => 2-oxobutanoate (module M00535, complete in this genome)
1) Pyruvate => (R)-2-Methylmalate. Acetyl-CoA + Pyruvate + H2O <=> (R)-2-Methylmalate + CoA (R07399, EC 2.3.3.21). Catalysed by (R)-citramalate synthase: NBT05_07325.
2) (R)-2-Methylmalate => 2-Methylmaleate. (R)-2-Methylmalate <=> 2-Methylmaleate + H2O (R03896, EC 4.2.1.35). Catalysed by 3-isopropylmalate/(R)-2-methylmalate dehydratase large subunit: leuC (NBT05_07335); 3-isopropylmalate/(R)-2-methylmalate dehydratase small subunit: leuD (NBT05_07330).
3) 2-Methylmaleate => D-erythro-3-Methylmalate. 2-Methylmaleate + H2O <=> D-erythro-3-Methylmalate (R03898, EC 4.2.1.35). Catalysed by 3-isopropylmalate/(R)-2-methylmalate dehydratase large subunit: leuC; 3-isopropylmalate/(R)-2-methylmalate dehydratase small subunit: leuD.
4) D-erythro-3-Methylmalate => 2-Oxobutanoate. 2-Oxobutanoate + CO2 + NADH + H+ <=> D-erythro-3-Methylmalate + NAD+ (R00994, EC 1.1.1.85). Catalysed by 3-isopropylmalate dehydrogenase: leuB (NBT05_07320), leuB (NBT05_12170).

## Leucine biosynthesis, 2-oxoisovalerate => 2-oxoisocaproate (module M00432, complete in this genome)
1) 3-Methyl-2-oxobutanoic acid + Acetyl-CoA => alpha-Isopropylmalate. alpha-Isopropylmalate + CoA <=> Acetyl-CoA + 3-Methyl-2-oxobutanoic acid + H2O (R01213, EC 2.3.3.13). Catalysed by 2-isopropylmalate synthase: NBT05_12925.
2) alpha-Isopropylmalate => (2R,3S)-3-Isopropylmalate. alpha-Isopropylmalate <=> 2-Isopropylmaleate + H2O (R03968, EC 4.2.1.33). Catalysed by 3-isopropylmalate/(R)-2-methylmalate dehydratase large subunit: leuC; 3-isopropylmalate/(R)-2-methylmalate dehydratase small subunit: leuD. Then: (2R,3S)-3-Isopropylmalate <=> 2-Isopropylmaleate + H2O (R04001, EC 4.2.1.33). Catalysed by 3-isopropylmalate/(R)-2-methylmalate dehydratase large subunit: leuC; 3-isopropylmalate/(R)-2-methylmalate dehydratase small subunit: leuD.
3) (2R,3S)-3-Isopropylmalate => 4-Methyl-2-oxopentanoate. (2R,3S)-3-Isopropylmalate + NAD+ <=> (2S)-2-Isopropyl-3-oxosuccinate + NADH + H+ (R04426, EC 1.1.1.85). Catalysed by 3-isopropylmalate dehydrogenase: leuB. Then: 4-Methyl-2-oxopentanoate + CO2 <=> (2S)-2-Isopropyl-3-oxosuccinate (R01652). Non-enzymatic.

## Ornithine biosynthesis, glutamate => ornithine (module M00028, partly present)
1) L-Glutamate => N-Acetyl-L-glutamate. Reaction R00259. No gene is listed for this step.
2) N-Acetyl-L-glutamate => N-Acetyl-L-glutamate 5-phosphate. ATP + N-Acetyl-L-glutamate <=> ADP + N-Acetyl-L-glutamate 5-phosphate (R02649, EC 2.7.2.8). Catalysed by acetylglutamate kinase: argB (NBT05_13260).
3) N-Acetyl-L-glutamate 5-phosphate => N-Acetyl-L-glutamate 5-semialdehyde. N-Acetyl-L-glutamate 5-semialdehyde + Orthophosphate + NADP+ <=> N-Acetyl-L-glutamate 5-phosphate + NADPH + H+ (R03443, EC 1.2.1.38). Catalysed by N-acetyl-gamma-glutamyl-phosphate reductase: argC (NBT05_13225).
4) N-Acetyl-L-glutamate 5-semialdehyde => N-Acetylornithine. N-Acetylornithine + 2-Oxoglutarate <=> N-Acetyl-L-glutamate 5-semialdehyde + L-Glutamate (R02283, EC 2.6.1.11). Catalysed by acetylornithine/N-succinyldiaminopimelate aminotransferase: NBT05_13235, NBT05_16090.
5) N-Acetylornithine => L-Ornithine. N-Acetylornithine + H2O <=> Acetate + L-Ornithine (R00669, EC 3.5.1.16). Catalysed by acetylornithine deacetylase: NBT05_13265.

## Further reactions
L-Aspartate => 4-Phospho-L-aspartate. ATP + L-Aspartate <=> ADP + 4-Phospho-L-aspartate (R00480, EC 2.7.2.4). Catalysed by aspartate kinase: NBT05_12570.
4-Phospho-L-aspartate => L-Aspartate 4-semialdehyde. L-Aspartate 4-semialdehyde + Orthophosphate + NADP+ <=> 4-Phospho-L-aspartate + NADPH + H+ (R02291, EC 1.2.1.11). Catalysed by aspartate-semialdehyde dehydrogenase: NBT05_04570.
Links 2-Oxoglutarate + L-Phenylalanine and L-Glutamate + Phenylpyruvate. L-Phenylalanine + 2-Oxoglutarate <=> Phenylpyruvate + L-Glutamate (R00694, EC 2.6.1.1). Catalysed by aspartate aminotransferase: NBT05_08760, NBT05_16690.
Links 2-Oxoglutarate + L-Tyrosine and L-Glutamate + 3-(4-Hydroxyphenyl)pyruvate. L-Tyrosine + 2-Oxoglutarate <=> 3-(4-Hydroxyphenyl)pyruvate + L-Glutamate (R00734, EC 2.6.1.1). Catalysed by aspartate aminotransferase: NBT05_08760, NBT05_16690.
2-Oxoglutarate => Succinyl-CoA. 2-Oxoglutarate + CoA + NAD+ <=> Succinyl-CoA + CO2 + NADH + H+ (R08549, EC 1.2.1.105). Catalysed by 2-oxoglutarate dehydrogenase E1 component: NBT05_02220; dihydrolipoyl dehydrogenase: lpdA (NBT05_13620), lpdA (NBT05_13775); 2-oxoglutarate dehydrogenase E2 component (dihydrolipoamide succinyltransferase): odhB (NBT05_02205), NBT05_10025.
2-Oxoadipate => Glutaryl-CoA. 2-Oxoadipate + CoA + NAD+ <=> Glutaryl-CoA + CO2 + NADH + H+ (R01933, EC 1.2.1.-). Catalysed by dihydrolipoyl dehydrogenase: lpdA; 2-oxoglutarate dehydrogenase E2 component (dihydrolipoamide succinyltransferase): odhB, NBT05_10025.
Pyruvate => Acetyl-CoA. Pyruvate + CoA + NAD+ <=> Acetyl-CoA + CO2 + NADH + H+ (R00209, EC 1.2.1.104). Catalysed by pyruvate dehydrogenase E1 component subunit alpha: pdhA (NBT05_08175); pyruvate dehydrogenase E1 component subunit beta: NBT05_00955; dihydrolipoyl dehydrogenase: lpdA; pyruvate dehydrogenase E2 component (dihydrolipoyllysine-residue acetyltransferase): NBT05_08180.
3-Methyl-2-oxobutanoic acid => 2-Methylpropanoyl-CoA. 3-Methyl-2-oxobutanoic acid + CoA + NAD+ <=> 2-Methylpropanoyl-CoA + CO2 + NADH + H+ (R01210, EC 1.2.1.25). Catalysed by dihydrolipoyl dehydrogenase: lpdA; 2-oxoisovalerate dehydrogenase E1 component: NBT05_15005.
2-Oxobutanoate <=> (S)-2-Aminobutanoate. (S)-2-Aminobutanoate + 2-Oxoglutarate <=> 2-Oxobutanoate + L-Glutamate (R10991, EC 2.6.1.42). Catalysed by branched-chain amino acid aminotransferase: NBT05_00165, NBT05_14655.
(S)-3-Methyl-2-oxopentanoic acid => (S)-2-Methylbutanoyl-CoA. (S)-3-Methyl-2-oxopentanoic acid + CoA + NAD+ <=> (S)-2-Methylbutanoyl-CoA + CO2 + NADH + H+ (R03171, EC 1.2.1.25). Catalysed by dihydrolipoyl dehydrogenase: lpdA; 2-oxoisovalerate dehydrogenase E1 component: NBT05_15005.
Oxaloacetate <=> L-Aspartate. L-Aspartate + 2-Oxoglutarate <=> Oxaloacetate + L-Glutamate (R00355, EC 2.6.1.1). Catalysed by aspartate aminotransferase: NBT05_08760, NBT05_16690.
alpha-Isopropylmalate => (2R,3S)-3-Isopropylmalate. (2R,3S)-3-Isopropylmalate <=> alpha-Isopropylmalate (R10170, EC 4.2.1.33). Catalysed by 3-isopropylmalate/(R)-2-methylmalate dehydratase large subunit: leuC; 3-isopropylmalate/(R)-2-methylmalate dehydratase small subunit: leuD.
(2R,3S)-3-Isopropylmalate => 4-Methyl-2-oxopentanoate. (2R,3S)-3-Isopropylmalate + NAD+ <=> 4-Methyl-2-oxopentanoate + CO2 + NADH + H+ (R10052, EC 1.1.1.85). Catalysed by 3-isopropylmalate dehydrogenase: leuB.
4-Methyl-2-oxopentanoate <=> L-Leucine. L-Leucine + 2-Oxoglutarate <=> 4-Methyl-2-oxopentanoate + L-Glutamate (R01090, EC 2.6.1.42). Catalysed by branched-chain amino acid aminotransferase: NBT05_00165, NBT05_14655.
4-Methyl-2-oxopentanoate => 3-Methylbutanoyl-CoA. 4-Methyl-2-oxopentanoate + CoA + NAD+ <=> 3-Methylbutanoyl-CoA + CO2 + NADH + H+ (R01651, EC 1.2.1.25). Catalysed by dihydrolipoyl dehydrogenase: lpdA; 2-oxoisovalerate dehydrogenase E1 component: NBT05_15005.
2-(2'-Methylthio)ethylmalic acid <=> 3-(2'-Methylthio)ethylmalic acid (R08620, EC 4.2.1.170). Catalysed by 3-isopropylmalate/(R)-2-methylmalate dehydratase large subunit: leuC.
Links 2-Oxo-5-methylthiopentanoic acid and Homomethionine. 2-Oxo-5-methylthiopentanoic acid + L-Amino acid <=> Homomethionine + 2-Oxo acid (R08622, EC 2.6.1.-). Catalysed by branched-chain amino acid aminotransferase: NBT05_00165, NBT05_14655.
2-(3'-Methylthio)propylmalic acid <=> 3-(3'-Methylthio)propylmalic acid (R08624, EC 4.2.1.170). Catalysed by 3-isopropylmalate/(R)-2-methylmalate dehydratase large subunit: leuC.
Links 2-Oxo-6-methylthiohexanoic acid and Dihomomethionine. 2-Oxo-6-methylthiohexanoic acid + L-Amino acid <=> Dihomomethionine + 2-Oxo acid (R08626, EC 2.6.1.-). Catalysed by branched-chain amino acid aminotransferase: NBT05_00165, NBT05_14655.
2-(4'-Methylthio)butylmalic acid <=> 3-(4'-Methylthio)butylmalic acid (R08628, EC 4.2.1.170). Catalysed by 3-isopropylmalate/(R)-2-methylmalate dehydratase large subunit: leuC.
2-(5'-Methylthio)pentylmalic acid <=> 3-(5'-Methylthio)pentylmalic acid (R08634, EC 4.2.1.170). Catalysed by 3-isopropylmalate/(R)-2-methylmalate dehydratase large subunit: leuC.
2-(6'-Methylthio)hexylmalic acid <=> 3-(6'-Methylthio)hexylmalic acid (R08641, EC 4.2.1.170). Catalysed by 3-isopropylmalate/(R)-2-methylmalate dehydratase large subunit: leuC.
2-(7'-Methylthio)heptylmalic acid <=> 3-(7'-Methylthio)heptylmalic acid (R08645, EC 4.2.1.170). Catalysed by 3-isopropylmalate/(R)-2-methylmalate dehydratase large subunit: leuC.

## Modules complete in this genome
Valine/isoleucine biosynthesis, pyruvate => valine / 2-oxobutanoate => isoleucine (M00019)
Citrate cycle, first carbon oxidation, oxaloacetate => 2-oxoglutarate (M00010)
Citrate cycle, second carbon oxidation, 2-oxoglutarate => oxaloacetate (M00011)
Isoleucine biosynthesis, pyruvate => 2-oxobutanoate (M00535)
Leucine biosynthesis, 2-oxoisovalerate => 2-oxoisocaproate (M00432)
Pyruvate oxidation, pyruvate => acetyl-CoA (M00307)
